AGORA2 Salmonella enterica subsp enterica serovar Enteritidis str 561362 9 7: Reactions with no subsystem
Organism: Salmonella enterica subsp enterica serovar Enteritidis str 561362 9 7
31 reactions and 18 genes.

reaction | equation | compartment | EC | gene rule | PMID
ATP synthase (four protons for one ATP), periplasmatic | ADP [cytosol] + 4 H+ [periplasm] + phosphate [cytosol] -> ATP [cytosol] + H2O [cytosol] + 3 H+ [cytosol] | several | - | - | -
cytochrome oxidase bd (ubiquinol-8: 2 protons), periplasmatic | 2 H+ [cytosol] + 0.5 O2 [cytosol] + Ubiquinol-8 [cytosol] -> H2O [cytosol] + 2 H+ [periplasm] + Ubiquinone-8 [cytosol] | several | - | - | -
formate dehydrogenase (quinone-8: 2 protons), periplasmatic | Formate [cytosol] + 3 H+ [cytosol] + Ubiquinone-8 [cytosol] -> CO2 [cytosol] + 2 H+ [periplasm] + Ubiquinol-8 [cytosol] | several | - | - | -
ferredoxin oxidoreductase | Reduced ferredoxin + NADP+ <-> Oxidized ferredoxin + H+ + NADPH | cytosol | 1.18.1.2 | SEEE6297_RS34670 | -
hydrogenase (ubiquinone-8: 2 protons), periplasmatic | Hydrogen [cytosol] + 2 H+ [cytosol] + Ubiquinone-8 [cytosol] -> 2 H+ [periplasm] + Ubiquinol-8 [cytosol] | several | - | - | -
NADH dehydrogenase (ubiquinone-8 ) | H+ + NADH + Ubiquinone-8 -> NAD+ + Ubiquinol-8 | cytosol | 1.6.5.3 | SEEE6297_RS26300 | -
NADH dehydrogenase (ubiquinone-8 & 3.5 protons), periplasmatic | 4.5 H+ [cytosol] + NADH [cytosol] + Ubiquinone-8 [cytosol] -> 3.5 H+ [periplasm] + NAD+ [cytosol] + Ubiquinol-8 [cytosol] | several | - | - | -
Nitrate reductase (Ubiquinol-8), periplasmatic | 2 H+ [cytosol] + Nitrate [cytosol] + Ubiquinol-8 [cytosol] -> H2O [cytosol] + 2 H+ [periplasm] + Nitrite [cytosol] + Ubiquinone-8 [cytosol] | several | - | - | -
nitrite Reductase (NADH) | 5 H+ + 3 NADH + Nitrite -> 2 H2O + 3 NAD+ + Ammonium | cytosol | 1.7.1.15 | 984232.3.4103_51.peg or 984232.3.4104_50.peg | -
Nitrite reductase (NADP) | 5 H+ + 3 NADPH + Nitrite -> 2 H2O + 3 NADP+ + Ammonium | cytosol | 1.7.1.4 | 984232.3.4103_51.peg or 984232.3.4104_50.peg | -
Cytochrome c nitrite reductase | 6 Ferricytochrome c + 2 H2O + Ammonium <-> 6 Ferrocytochrome C + 8 H+ + Nitrite | cytosol | 1.7.2.2 | SEEE6297_RS40730 | -
Respiratory nitrate reductase, periplasmic (Ubiquinol), periplasmatic | Nitrate [periplasm] + Ubiquinol-8 [cytosol] -> H2O [periplasm] + Nitrite [periplasm] + Ubiquinone-8 [cytosol] | several | - | - | -
Ammonia-forming cytochrome c nitrite reductase, periplasmic (Menaquinol), periplasmatic | 2 H+ [periplasm] + 3 Menaquinol 8 [cytosol] + Nitrite [periplasm] -> 2 H2O [periplasm] + 3 Menaquinone 8 [cytosol] + Ammonium [periplasm] | several | - | - | -
Hydrogenase (menaquinone8: 2 protons), periplasmatic | Hydrogen [cytosol] + 2 H+ [cytosol] + Menaquinone 8 [cytosol] -> 2 H+ [periplasm] + Menaquinol 8 [cytosol] | several | - | - | -
Cytochrome oxidase, proton pump (Menaquinol), periplasmatic | 4 H+ [cytosol] + Menaquinol 8 [cytosol] + 0.5 O2 [cytosol] -> H2O [cytosol] + 4 H+ [periplasm] + Menaquinone 8 [cytosol] | several | - | - | -
NADH dehydrogenase (menaquinone-8 & 0 protons) | H+ + Menaquinone 8 + NADH -> Menaquinol 8 + NAD+ | cytosol | 1.6.5.3 | SEEE6297_RS26300 | -
cytochrome oxidase bd (menaquinol-8: 2 protons), periplasmatic | 2 H+ [cytosol] + Menaquinol 8 [cytosol] + 0.5 O2 [cytosol] -> H2O [cytosol] + 2 H+ [periplasm] + Menaquinone 8 [cytosol] | several | - | - | -
bio1 | 0.0030965 10-Formyltetrahydrofolate + 0.0030965 2-Demethylmenaquinone 8 + 0.0030965 5-Methyltetrahydrofolate + 0.0030965 acyl carrier protein + 0.025011 Peptidoglycan polymer (n subunits) + 0.0030965 Adenosylcobalamin + 0.42793 L-alanine + 0.0030965 S-Adenosyl-L-methionine + 0.2467 L-arginine + 0.20083 L-asparagine + 0.20083 L-aspartate + 40.1102 ATP + 0.0030965 calcium(2+) + 0.0030965 Chloride + 0.010648 cardiolipin (tetraoctadecanoyl, n-C18:0) + 0.010648 cardiolipin (14-methyl-hexadecanoyl, anteiso-C17) + 0.010648 cardiolipin (15-methyl-hexadecanoyl, iso-C17) + 0.0030965 CoA + 0.0030965 Co2+ + 0.025011 core oligosaccharide lipid A + 0.084104 CTP + 0.0030965 Cu2+ + 0.076147 L-cysteine + 0.015348 dATP + 0.016693 dCTP + 0.016693 dGTP + DNA replication + 0.02504 dTDP-L-rhamnose + 0.015348 dTTP + 0.0030965 FAD + 0.0030965 Fe2+ + 0.0030965 Fe3+ + 0.21909 L-glutamine + 0.21909 L-glutamate + 0.50987 Glycine + 0.0030965 Reduced glutathione + 0.13541 GTP + 35.5403 H2O + 0.079264 L-histidine + 0.2418 L-isoleucine + 0.0030965 potassium + 0.02504 KDO(2)-lipid IV(A) with laurate + 0.37539 L-leucine + 0.28544 L-lysine + 0.1278 L-methionine + 0.0030965 magnesium + 0.0030965 Mn2+ + 0.0030965 Menaquinone 8 + 0.0030965 NAD+ + 0.0030965 NADP+ + 0.010648 phosphatidylethanolamine (dioctadecanoyl, n-C18:0) + 0.010648 Phosphatidylethanolamine (14-methyl-hexadecanoyl, anteiso-C17) + 0.010648 Phosphatidylethanolamine (15-methyl-hexadecanoyl, iso-C17) + 0.010648 Phosphatidylglycerol (dioctadecanoyl, n-C18:0) + 0.010648 Phosphatidylglycerol (14-methyl-hexadecanoyl, anteiso-C17) + 0.010648 Phosphatidylglycerol (15-methyl-hexadecanoyl, iso-C17) + 0.15452 L-phenylalanine + 0.0030965 Protoheme + 0.18435 L-proline + Protein biosynthesis + 0.0030965 Putrescine + 0.0030965 Pyridoxal 5-phosphate + 0.0030965 Ubiquinone-8 + 0.0030965 Riboflavin + RNA transcription + 0.17946 L-serine + 0.0030965 Siroheme + 0.0030965 sulfate + 0.0030965 Spermidine + 0.0030965 5,6,7,8-Tetrahydrofolate + 0.0030965 Thiamine diphosphate + 0.21107 L-threonine + 0.047202 L-tryptophan + 0.12068 L-tyrosine + 0.025011 Undecaprenyl diphosphate + 0.090832 UTP + 0.35223 L-valine + 0.0030965 Zinc -> 0.025011 Peptidoglycan polymer (n-1 subunits) + 40 ADP + 0.0030965 apoprotein + Produced biomass + 0.0030965 Cobinamide + 0.0030965 5,6-Dimethylbenzimidazole + 40 H+ + 39.9969 phosphate + 0.4846 Diphosphate | cytosol | - | - | -
Dimethyl sulfoxide reductase (Menaquinol 8) | Dimethyl sulfoxide + Menaquinol 8 -> Dimethyl sulfide + H2O + Menaquinone 8 | cytosol | 1.8.5.3 | (SEEE6297_RS33510 or SEEE6297_RS37110) and (SEEE6297_RS40880 or SEEE6297_RS37115) and (SEEE6297_RS37120 or SEEE6297_RS40885 or SEEE6297_RS33520) | -
Dimethyl sulfoxide reductase (Menaquinol), periplasmatic | Dimethyl sulfoxide [periplasm] + Menaquinol 8 [cytosol] -> Dimethyl sulfide [periplasm] + H2O [periplasm] + Menaquinone 8 [cytosol] | several | - | - | -
Nitrate reductase (Menaquinol-8), periplasmatic | 2 H+ [cytosol] + Menaquinol 8 [cytosol] + Nitrate [cytosol] -> H2O [cytosol] + 2 H+ [periplasm] + Menaquinone 8 [cytosol] + Nitrite [cytosol] | several | - | - | -
Respiratory nitrate reductase, periplasmic (Menaquinol), periplasmatic | Menaquinol 8 [cytosol] + Nitrate [periplasm] -> H2O [periplasm] + Menaquinone 8 [cytosol] + Nitrite [periplasm] | several | - | - | -
Ammonia-forming cytochrome c nitrite reductase, periplasmic (Ubiquinol), periplasmatic | 2 H+ [periplasm] + Nitrite [periplasm] + 3 Ubiquinol-8 [cytosol] -> 2 H2O [periplasm] + Ammonium [periplasm] + 3 Ubiquinone-8 [cytosol] | several | - | - | -
Trimethylamine N-oxide reductase (menaquinol 8) | H+ + Menaquinol 8 + Trimethylamine N-oxide -> H2O + Menaquinone 8 + trimethylamine | cytosol | 1.6.6.9 | (SEEE6297_RS37110 or SEEE6297_RS33510) and (SEEE6297_RS37120 or SEEE6297_RS40885 or SEEE6297_RS33520) and (SEEE6297_RS37115 or SEEE6297_RS40880) | -
Trimethylamine N-oxide reductase menaquinol 8 (extracellular) irreversible, periplasmatic | H+ [periplasm] + Menaquinol 8 [cytosol] + Trimethylamine N-oxide [periplasm] -> H2O [periplasm] + Menaquinone 8 [cytosol] + trimethylamine [periplasm] | several | - | - | -
Trimethylamine N-oxide reductase demethylmenaquinol 8 (extracellular), periplasmatic | 2-Demethylmenaquinol 8 [cytosol] + H+ [periplasm] + Trimethylamine N-oxide [periplasm] <-> 2-Demethylmenaquinone 8 [cytosol] + H2O [periplasm] + trimethylamine [periplasm] | several | - | - | -
Hydrogenase (Demethylmenaquinone-8: 2 protons) | 2-Demethylmenaquinone 8 + Hydrogen -> 2-Demethylmenaquinol 8 | cytosol | 1.12.99.6 | (SEEE6297_RS39205 or SEEE6297_RS37570 or SEEE6297_RS44745) and (SEEE6297_RS44760 or SEEE6297_RS39200 or SEEE6297_RS37575) | -
Dimethyl sulfoxide reductase (Demethylmenaquinol 8) | 2-Demethylmenaquinol 8 + Dimethyl sulfoxide -> 2-Demethylmenaquinone 8 + Dimethyl sulfide + H2O | cytosol | 1.8.5.3 | (SEEE6297_RS37110 or SEEE6297_RS33510) and (SEEE6297_RS37115 or SEEE6297_RS40880) and (SEEE6297_RS33520 or SEEE6297_RS40885 or SEEE6297_RS37120) | -
NADH dehydrogenase (demethylmenaquinone-8 & 0 protons) | 2-Demethylmenaquinone 8 + H+ + NADH -> 2-Demethylmenaquinol 8 + NAD+ | cytosol | 1.6.5.3 | SEEE6297_RS26300 | -
Dimethyl sulfoxide reductase (2-demethylmenaquinone), periplasmatic | 2-Demethylmenaquinol 8 [cytosol] + Dimethyl sulfoxide [periplasm] -> 2-Demethylmenaquinone 8 [cytosol] + Dimethyl sulfide [periplasm] + H2O [periplasm] | several | - | - | -
Trimethylamine N-oxide reductase (demethylmenaquinol 8) | 2-Demethylmenaquinol 8 + H+ + Trimethylamine N-oxide -> 2-Demethylmenaquinone 8 + H2O + trimethylamine | cytosol | 1.6.6.9 | (SEEE6297_RS33510 or SEEE6297_RS37110) and (SEEE6297_RS37120 or SEEE6297_RS33520 or SEEE6297_RS40885) and (SEEE6297_RS37115 or SEEE6297_RS40880) | -